1262695.0 (lanl/friendlyNets): Glycerophospholipid metabolism
Organism: Alistipes sp. CAG:435
6 reactions and 9 genes.
The model file names no subsystems; reactions are grouped by the subsystem or pathway that their identifiers have in BiGG, VMH, KEGG or MetaCyc, so a group may be only a fragment of its pathway.

- Glycerophosphocholine + H2O => Choline + H+ + Glycerol-3-phosphate in the cytosol. sn-Glycero-3-phosphocholine glycerophosphohydrolase (EC 3.1.4.2, 3.1.4.46), encoded by CDD19158.1 or CDD19021.1 or CDD19010.1 or CDD16015.1 or CDD16363.1.
- NADP + Glycerol-3-phosphate <=> NADPH + H+ + Glycerone-phosphate in the cytosol. sn-Glycerol-3-phosphate:NADP+ 2-oxidoreductase (EC 1.1.1.94), encoded by CDD19039.1.
- NAD + Glycerol-3-phosphate <=> NADH + H+ + Glycerone-phosphate in the cytosol. sn-Glycerol-3-phosphate:NAD+ 2-oxidoreductase (EC 1.1.1.8, 1.1.1.94), encoded by CDD19039.1.
- FAD + H+ + Glycerol-3-phosphate <=> FADH2 + Glycerone-phosphate in the cytosol. sn-Glycerol-3-phosphate:(acceptor) 2-oxidoreductase (EC 1.1.5.3, 1.1.99.5), encoded by CDD15828.1 or CDD15829.1.
- CTP + Glycerol-3-phosphate => CDPglycerol + PPi in the cytosol. CTP:sn-glycerol-3-phosphate cytidylyltransferase (EC 2.7.7.39), encoded by CDD15840.1.
- H2O + Glycerophosphoethanolamine => Aminoethanol + H+ + Glycerol-3-phosphate in the cytosol. sn-Glycero-3-phosphoethanolamine glycerophosphohydrolase (EC 3.1.4.2, 3.1.4.46), encoded by CDD19158.1 or CDD19021.1 or CDD19010.1 or CDD16015.1 or CDD16363.1.